AGORA2 Bacteroides ovatus ATCC 8483: Vitamin B6 metabolism
Organism: Bacteroides ovatus ATCC 8483
13 reactions and 14 genes.

- D-Erythrose 4-phosphate + Water + Nicotinamide adenine dinucleotide <=> 4-Phospho-D-erythronate + 2 proton + Nicotinamide adenine dinucleotide - reduced in the cytosol. Erythrose 4-phosphate dehydrogenase (EC 1.2.1.72), encoded by 411476.11.4331.peg. MetaNetX MNXR1822.
- 4-Phospho-D-erythronate + Nicotinamide adenine dinucleotide <=> proton + Nicotinamide adenine dinucleotide - reduced + 2-Oxo-3-hydroxy-4-phosphobutanoate in the cytosol. Erythronate 4-phosphate (4per) dehydrogenase (EC 1.1.1.290), encoded by 411476.11.2157_3.peg or 411476.11.3375_4.peg or 411476.11.3430_4.peg. MetaNetX MNXR4160.
- L-glutamate + 2-Oxo-3-hydroxy-4-phosphobutanoate <=> 2-Oxoglutarate + O-Phospho-4-hydroxy-L-threonine in the cytosol. O-Phospho-4-hydroxy-L-threonine:2-oxoglutarate aminotransferase (EC 2.6.1.52), encoded by 411476.11.3429.peg. MetaNetX MNXR32039.
- Water + O-Phospho-4-hydroxy-L-threonine => 4-Hydroxy-L-threonine + hydrogenphosphate in the cytosol. 4-Hydroxy-L-threonine synthase (EC 4.2.3.1), encoded by 411476.11.peg.2537. MetaNetX MNXR239.
- 1-deoxy-D-xylulose 5-phosphate + Nicotinamide adenine dinucleotide + O-Phospho-4-hydroxy-L-threonine => Carbon dioxide + 2 Water + proton + Nicotinamide adenine dinucleotide - reduced + Pyridoxine 5-phosphate + hydrogenphosphate in the cytosol. Pyridoxine 5-phosphate synthase (EC 2.6.99.2), encoded by 411476.11.peg.1401.
- O2 + Pyridoxine 5-phosphate => Hydrogen peroxide + Pyridoxal 5-phosphate in the cytosol. Pyridoxine 5-Phosphate Oxidase (EC 1.4.3.5), encoded by 411476.11.1302.peg or 411476.11.3682.peg. MetaNetX MNXR4138.
- Nicotinamide adenine dinucleotide + Pyridoxine 5-phosphate => proton + Nicotinamide adenine dinucleotide - reduced + Pyridoxal 5-phosphate in the cytosol. pyridoxine 5-phosphate oxidase (anaerboic (EC 1.4.3.5), encoded by 411476.11.peg.3682.
- Nicotinamide adenine dinucleotide + O-Phospho-4-hydroxy-L-threonine <=> 2-Amino-3-oxo-4-phosphonooxybutyrate + proton + Nicotinamide adenine dinucleotide - reduced in the cytosol. NAD-dependent threonine 4-phosphate dehydrogenase (EC 1.1.1.262), encoded by 411476.11.4430_6.peg. MetaNetX MNXR85368.
- 3-Amino-2-oxopropyl phosphate + 1-deoxy-D-xylulose 5-phosphate => 2 Water + proton + Pyridoxine 5-phosphate + hydrogenphosphate in the cytosol. pyridoxine 5-phosphate synthase (EC 2.6.99.2), encoded by 411476.11.1401.peg. MetaNetX MNXR8716.
- ATP + Pyridoxamine => ADP + proton + Pyridoxamine 5-phosphate in the cytosol. Pyridoxamine Kinase (EC 2.7.1.35), encoded by 411476.11.peg.4480. Rhea 25107; KEGG R02493; MetaNetX MNXR103357.
- Water + O2 + Pyridoxamine 5-phosphate => Hydrogen peroxide + Ammonium + Pyridoxal 5-phosphate in the cytosol. Pyridoxamine 5-Phosphate Oxidase (EC 1.4.3.5), encoded by 411476.11.peg.3682. MetaNetX MNXR84084.
- ATP + Pyridoxal => ADP + proton + Pyridoxal 5-phosphate in the cytosol. Pyridoxal Kinase (EC 2.7.1.35), encoded by 411476.11.4480_11.peg. Rhea 10227; KEGG R00174; MetaNetX MNXR103361.
- ATP + Pyridoxine => ADP + proton + Pyridoxine 5-phosphate in the cytosol. Pyridoxine Kinase (EC 2.7.1.35), encoded by 411476.11.peg.4480. Rhea 25111; KEGG R01909; MetaNetX MNXR103362.

Genes: 411476.11.peg.2537, 411476.11.4331.peg, 411476.11.3429.peg, 411476.11.1302.peg, 411476.11.3682.peg, 411476.11.peg.3682, 411476.11.peg.1401, 411476.11.1401.peg, 411476.11.2157_3.peg, 411476.11.3375_4.peg, 411476.11.3430_4.peg, 411476.11.4430_6.peg, 411476.11.peg.4480, 411476.11.4480_11.peg